Model Exported from COBRA Toolbox (emilpaulitz/PCM): galactolipid synthesis, eukaryotic pathway
Organism: an organism or community that the file does not name
3 reactions.

reaction | equation | compartment | EC | gene rule | PMID
digalactosyldiacylglycerol synthase | UDP-alpha-D-galactose [chloroplast] + [GL0501] MGDG(16:0/18:2(9Z,12Z)), eukaryotic [chloroplastMembrane] -> Uridine diphosphate [chloroplast] + H+, proton [chloroplast] + [GL0501] DGDG(16:0/18:2(9Z,12Z)), eukaryotic [chloroplastMembrane] | several | 2.4.1.241 | - | -
sn-2 acyl-lipid omega-3 desaturase, chloroplastic | O2, oxygen [chloroplast] + 2 H+, proton [chloroplast] + 2 Reduced ferredoxin [chloroplast] + [GL0501] MGDG(18:2(9Z,12Z)/18:2(9Z,12Z)) [chloroplastMembrane] -> 2 H2O, water [chloroplast] + 2 Oxidized ferredoxin [chloroplast] + [GL0501] MGDG(18:2(9Z,12Z)_18:3(9Z,12Z,15Z)) [chloroplastMembrane] | several | 1.14.19.35 | - | 15545277
monogalactosyldiacylglycerol synthase | UDP-alpha-D-galactose [chloroplast] + [GL0201] DG(18:2(9Z,12Z)/18:2(9Z,12Z)) [chloroplastMembrane] -> Uridine diphosphate [chloroplast] + H+, proton [chloroplast] + [GL0501] MGDG(18:2(9Z,12Z)/18:2(9Z,12Z)) [chloroplastMembrane] | several | 2.4.1.46 | - | 11553816